One subsystem of blankName (saracardoso/Metabolic_Models), a genome-scale metabolic model of Homo sapiens: 25 reactions and 19 genes.

- 1-acylglycerol-VLDL pool + H2O → glycerol + fatty acid-VLDL pool in the cytosol. MAR00010 (EC 3.1.1.23), encoded by MGLL or ABHD12 or ABHD6.
- 0.5 fatty acid-chylomicron pool + 0.5 fatty acid-VLDL pool → fatty acid-uptake pool in the extracellular. MAR00011, no gene assigned. Closed in the default model.
- fatty acid-uptake pool → 0.0001 (10Z)-heptadecenoic acid + 0.0001 (11Z,14Z)-eicosadienoic acid + 0.0001 (11Z,14Z,17Z)-eicosatrienoic acid + 0.0001 (13Z)-eicosenoic acid + 0.0001 (13Z)-octadecenoic acid + 0.0001 (13Z,16Z)-docosadienoic acid + 0.0001 (4Z,7Z,10Z,13Z,16Z)-DPA + 0.0001 (6Z,9Z)-octadecadienoic acid + 0.0001 (6Z,9Z,12Z,15Z,18Z)-TPA + 0.0001 (6Z,9Z,12Z,15Z,18Z,21Z)-THA + 0.0001 (7Z)-octadecenoic acid + 0.0001 (7Z)-tetradecenoic acid + 0.0001 (9E)-tetradecenoic acid + 0.0001 (9Z,12Z,15Z,18Z)-TTA + 0.0001 (9Z,12Z,15Z,18Z,21Z)-TPA + 0.0001 10,13,16,19-docosatetraenoic acid + 0.0001 10,13,16-docosatriynoic acid + 0.0001 12,15,18,21-tetracosatetraenoic acid + 0.0001 13,16,19-docosatrienoic acid + 0.0001 7-palmitoleic acid + 0.0001 8,11-eicosadienoic acid + 0.0001 9-eicosenoic acid + 0.0001 9-heptadecylenic acid + 0.0001 adrenic acid + 0.0082 arachidonate + 0.0001 behenic acid + 0.0001 cerotic acid + 0.0001 cis-cetoleic acid + 0.0001 cis-erucic acid + 0.0001 cis-gondoic acid + 0.0001 cis-vaccenic acid + 0.0041 DHA + 0.002 dihomo-gamma-linolenate + 0.0001 DPA + 0.0001 eicosanoate + 0.0001 elaidate + 0.001 EPA + 0.0001 gamma-linolenate + 0.0001 henicosanoic acid + 0.0001 lauric acid + 0.0001 lignocerate + 0.1535 linoleate + 0.0092 linolenate + 0.0001 margaric acid + 0.0001 mead acid + 0.0338 myristic acid + 0.0001 nervonic acid + 0.0001 nonadecylic acid + 0.3837 oleate + 0.0001 omega-3-arachidonic acid + 0.3015 palmitate + 0.0522 palmitolate + 0.0001 pentadecylic acid + 0.0001 physeteric acid + 0.046 stearate + 0.0001 stearidonic acid + 0.0001 tricosanoic acid + 0.0001 tridecylic acid + 0.0001 ximenic acid in the extracellular. MAR00012, no gene assigned. Closed in the default model.
- HDL → 20 cholesterol + 160 cholesterol-ester pool + HDL remnant in the extracellular. MAR00013 (EC 3.1.1.34), encoded by LPL. Closed in the default model.
- LDL → 680 cholesterol + 1515 cholesterol-ester pool + LDL remnant in the extracellular. MAR00014 (EC 3.1.1.34), encoded by LPL.
- 2 bile-PC pool + PC-LD pool + PE-LD pool → phospholipids extracellular pool in the extracellular. MAR00477, no gene assigned. Closed in the default model.
- 4(R)-hydroxy-dodec-(6Z)-enoate + CoA → (2E)-dodecenoyl-CoA + H+ + O2 in the mitochondria. MAR01185, no gene assigned.
- 4(S)-hydroxy-dodec-(6Z)-enoate + CoA → (2E)-dodecenoyl-CoA + H+ + O2 in the mitochondria. MAR01227, no gene assigned.
- HDL remnant → 2 apoA1 + 30 H+ + 90 PC-LD pool + 25 PE-LD pool + 30 PS-LD pool + 75 SM pool in the lysosome. MAR05233, no gene assigned. Closed in the default model.
- 2 apoA1 + 20 cholesterol + 160 cholesterol-ester pool + 30 H+ + 90 PC-LD pool + 25 PE-LD pool + 30 PS-LD pool + 75 SM pool → HDL in the endoplasmic reticulum. MAR05234, no gene assigned. Closed in the default model.
- LDL remnant → 25 2-lysolecithin pool + apoB100 + 110 CDP-diacylglycerol-LD-PI pool + 220 H+ + 425 PC-LD pool + 30 PE-LD pool + 160 SM pool in the lysosome. MAR05238, no gene assigned.
- 25 2-lysolecithin pool + apoB100 + 110 CDP-diacylglycerol-LD-PI pool + 680 cholesterol + 1515 cholesterol-ester pool + 220 H+ + 425 PC-LD pool + 30 PE-LD pool + 160 SM pool → LDL in the endoplasmic reticulum. MAR05239, no gene assigned. Closed in the default model.
- VLDL remnant → 165 2-lysolecithin pool + apoB100 + 7 apoE + 500 cholesterol + 1645 cholesterol-ester pool + H+ + 2165 PC-LD pool + 185 PE-LD pool + PI pool + 755 SM pool in the lysosome. MAR05243, no gene assigned.
- cholesterol-ester pool → 0.0004 cholesterol-ester-10,13,16,19-docosa + 0.0004 cholesterol-ester-10,13,16-docosa + 0.0004 cholesterol-ester-10-hepta + 0.0004 cholesterol-ester-11,14,17-eico + 0.0004 cholesterol-ester-11,14-eicosa + 0.0004 cholesterol-ester-11-docose + 0.0004 cholesterol-ester-11-eico + 0.0004 cholesterol-ester-12,15,18,21-tetracosa + 0.0004 cholesterol-ester-13,16,19-doco + 0.0004 cholesterol-ester-13,16-docosa + 0.0004 cholesterol-ester-13-docose + 0.0004 cholesterol-ester-13-eicose + 0.0004 cholesterol-ester-13-octade + 0.0004 cholesterol-ester-15-tetra + 0.0278 cholesterol-ester-4,7,10,13,16,19-doco + 0.0038 cholesterol-ester-4,7,10,13,16-docosa + 0.0116 cholesterol-ester-5,8,11,14,17-eico + 0.0004 cholesterol-ester-5,8,11-eico + 0.0004 cholesterol-ester-5-tetra + 0.0004 cholesterol-ester-6,9,12,15,18,21-tetra + 0.0004 cholesterol-ester-6,9,12,15,18-tetraco + 0.0025 cholesterol-ester-6,9,12,15-octa + 0.0004 cholesterol-ester-6,9-octa + 0.0059 cholesterol-ester-7,10,13,16,19-docosa + 0.0014 cholesterol-ester-7,10,13,16-docosa + 0.0004 cholesterol-ester-7-hexa + 0.0004 cholesterol-ester-7-octade + 0.0004 cholesterol-ester-7-tetrade + 0.0115 cholesterol-ester-8,11,14,17-eico + 0.0004 cholesterol-ester-8,11-eico + 0.0004 cholesterol-ester-9,12,15,18,21-tetra + 0.0004 cholesterol-ester-9,12,15,18-tetraco + 0.0004 cholesterol-ester-9-eicose + 0.0004 cholesterol-ester-9-heptade + 0.0004 cholesterol-ester-9-octa + 0.0004 cholesterol-ester-9-tetrade + 0.1083 cholesterol-ester-arach + 0.025 cholesterol-ester-cis-vac + 0.0215 cholesterol-ester-dihomo-gamma + 0.0004 cholesterol-ester-docosa + 0.0004 cholesterol-ester-eico + 0.0029 cholesterol-ester-gamma-lin + 0.0004 cholesterol-ester-heneico + 0.0004 cholesterol-ester-hepta + 0.0004 cholesterol-ester-hexacosa + 0.0004 cholesterol-ester-hexecose + 0.0004 cholesterol-ester-laur + 0.1915 cholesterol-ester-lin + 0.0084 cholesterol-ester-linolen + 0.0133 cholesterol-ester-myrist + 0.0004 cholesterol-ester-nanode + 0.1545 cholesterol-ester-ol + 0.222 cholesterol-ester-palm + 0.0219 cholesterol-ester-palmn + 0.0004 cholesterol-ester-penta + 0.1498 cholesterol-ester-stea + 0.0004 cholesterol-ester-tetraco + 0.0004 cholesterol-ester-trico + 0.0004 cholesterol-ester-tridec in the lysosome. cholesterol-ester pool formation and breakdown, no gene assigned. Closed in the default model.
- 165 2-lysolecithin pool + apoB100 + 7 apoE + 500 cholesterol + 1645 cholesterol-ester pool + H+ + 2165 PC-LD pool + 185 PE-LD pool + PI pool + 755 SM pool + 10385 TAG-VLDL pool → VLDL in the endoplasmic reticulum. MAR05244, no gene assigned. Closed in the default model.
- chylomicron remnant → 2-lysolecithin pool + apoB48 + apoE + 2 cholesterol + 3 cholesterol-ester pool + 2 H+ + PC-LD pool + PE-LD pool + PI pool + PS-LD pool + SM pool + 90 TAG-chylomicron pool in the lysosome. MAR05247, no gene assigned.
- TAG-extraction → 0.5 TAG-chylomicron pool + 0.5 TAG-VLDL pool in the extracellular. MAR09022, no gene assigned.
- 1-acylglycerol-3P pool ⇌ 0.0004 1-acylglycerol-3P-10,13,16,19-doco + 0.0004 1-acylglycerol-3P-10,13,16-docosa + 0.0004 1-acylglycerol-3P-10-heptade + 0.0004 1-acylglycerol-3P-11,14,17-eico + 0.0004 1-acylglycerol-3P-11,14-eicosa + 0.0004 1-acylglycerol-3P-11-docose + 0.0004 1-acylglycerol-3P-11-eico + 0.0004 1-acylglycerol-3P-12,15,18,21-tetra + 0.0004 1-acylglycerol-3P-13,16,19-doco + 0.0004 1-acylglycerol-3P-13,16-docosa + 0.0004 1-acylglycerol-3P-13-docose + 0.0004 1-acylglycerol-3P-13-eicose + 0.0004 1-acylglycerol-3P-13-octade + 0.0004 1-acylglycerol-3P-15-tetra + 0.0278 1-acylglycerol-3P-4,7,10,13,16,19-doco + 0.0038 1-acylglycerol-3P-4,7,10,13,16-docosa + 0.0116 1-acylglycerol-3P-5,8,11,14,17-eico + 0.0004 1-acylglycerol-3P-5,8,11-eico + 0.0004 1-acylglycerol-3P-5-tetrade + 0.0004 1-acylglycerol-3P-6,9,12,15,18,21-tetra + 0.0004 1-acylglycerol-3P-6,9,12,15,18-tetraco + 0.0025 1-acylglycerol-3P-6,9,12,15-octa + 0.0004 1-acylglycerol-3P-6,9-octa + 0.0059 1-acylglycerol-3P-7,10,13,16,19-docosa + 0.0014 1-acylglycerol-3P-7,10,13,16-docosa + 0.0004 1-acylglycerol-3P-7-hexade + 0.0004 1-acylglycerol-3P-7-octade + 0.0004 1-acylglycerol-3P-7-tetrade + 0.0115 1-acylglycerol-3P-8,11,14,17-eico + 0.0004 1-acylglycerol-3P-8,11-eico + 0.0004 1-acylglycerol-3P-9,12,15,18,21-tetra + 0.0004 1-acylglycerol-3P-9,12,15,18-tetraco + 0.0004 1-acylglycerol-3P-9-eicose + 0.0004 1-acylglycerol-3P-9-heptade + 0.0004 1-acylglycerol-3P-9-octade + 0.0004 1-acylglycerol-3P-9-tetrade + 0.1083 1-acylglycerol-3P-arach + 0.025 1-acylglycerol-3P-cis-vac + 0.0215 1-acylglycerol-3P-dihomo-gamma + 0.0004 1-acylglycerol-3P-docosa + 0.0004 1-acylglycerol-3P-eico + 0.0029 1-acylglycerol-3P-gamma-lin + 0.0004 1-acylglycerol-3P-heneico + 0.0004 1-acylglycerol-3P-heptade + 0.0004 1-acylglycerol-3P-hexacosa + 0.0004 1-acylglycerol-3P-hexecose + 0.0004 1-acylglycerol-3P-laur + 0.1915 1-acylglycerol-3P-lin + 0.0084 1-acylglycerol-3P-linolen + 0.0133 1-acylglycerol-3P-myrist + 0.0004 1-acylglycerol-3P-nanode + 0.1545 1-acylglycerol-3P-ol + 0.222 1-acylglycerol-3P-palm + 0.0219 1-acylglycerol-3P-palmn + 0.0004 1-acylglycerol-3P-pentade + 0.1498 1-acylglycerol-3P-stea + 0.0004 1-acylglycerol-3P-tetraco + 0.0004 1-acylglycerol-3P-trico + 0.0004 1-acylglycerol-3P-tridec in the cytosol. 1-acylglycerol-3-phosphate pool formation and breakdown, no gene assigned.
- 0.0001 1-acylglycerol-3P-10,13,16,19-doco + 0.0001 1-acylglycerol-3P-10,13,16-docosa + 0.0001 1-acylglycerol-3P-10-heptade + 0.0001 1-acylglycerol-3P-11,14,17-eico + 0.0001 1-acylglycerol-3P-11,14-eicosa + 0.0001 1-acylglycerol-3P-11-docose + 0.0001 1-acylglycerol-3P-11-eico + 0.0001 1-acylglycerol-3P-12,15,18,21-tetra + 0.0001 1-acylglycerol-3P-13,16,19-doco + 0.0001 1-acylglycerol-3P-13,16-docosa + 0.0001 1-acylglycerol-3P-13-docose + 0.0001 1-acylglycerol-3P-13-eicose + 0.0001 1-acylglycerol-3P-13-octade + 0.0001 1-acylglycerol-3P-15-tetra + 0.0081 1-acylglycerol-3P-4,7,10,13,16,19-doco + 0.0016 1-acylglycerol-3P-4,7,10,13,16-docosa + 0.0003 1-acylglycerol-3P-5,8,11,14,17-eico + 0.0001 1-acylglycerol-3P-5,8,11-eico + 0.0001 1-acylglycerol-3P-5-tetrade + 0.0001 1-acylglycerol-3P-6,9,12,15,18,21-tetra + 0.0001 1-acylglycerol-3P-6,9,12,15,18-tetraco + 0.0025 1-acylglycerol-3P-6,9,12,15-octa + 0.0001 1-acylglycerol-3P-6,9-octa + 0.0018 1-acylglycerol-3P-7,10,13,16,19-docosa + 0.0032 1-acylglycerol-3P-7,10,13,16-docosa + 0.0229 1-acylglycerol-3P-7-hexade + 0.0001 1-acylglycerol-3P-7-octade + 0.0001 1-acylglycerol-3P-7-tetrade + 0.0001 1-acylglycerol-3P-8,11,14,17-eico + 0.0001 1-acylglycerol-3P-8,11-eico + 0.0001 1-acylglycerol-3P-9,12,15,18,21-tetra + 0.0001 1-acylglycerol-3P-9,12,15,18-tetraco + 0.0001 1-acylglycerol-3P-9-eicose + 0.0001 1-acylglycerol-3P-9-heptade + 0.0001 1-acylglycerol-3P-9-octade + 0.0001 1-acylglycerol-3P-9-tetrade + 0.0521 1-acylglycerol-3P-arach + 0.0217 1-acylglycerol-3P-cis-vac + 0.0023 1-acylglycerol-3P-dihomo-gamma + 0.0001 1-acylglycerol-3P-docosa + 0.0001 1-acylglycerol-3P-eico + 0.003 1-acylglycerol-3P-gamma-lin + 0.0001 1-acylglycerol-3P-heneico + 0.0001 1-acylglycerol-3P-heptade + 0.0001 1-acylglycerol-3P-hexacosa + 0.0001 1-acylglycerol-3P-hexecose + 0.0001 1-acylglycerol-3P-laur + 0.281 1-acylglycerol-3P-lin + 0.0119 1-acylglycerol-3P-linolen + 0.0024 1-acylglycerol-3P-myrist + 0.0001 1-acylglycerol-3P-nanode + 0.4226 1-acylglycerol-3P-ol + 0.12 1-acylglycerol-3P-palm + 0.0001 1-acylglycerol-3P-palmn + 0.0001 1-acylglycerol-3P-pentade + 0.0384 1-acylglycerol-3P-stea + 0.0001 1-acylglycerol-3P-tetraco + 0.0001 1-acylglycerol-3P-trico + 0.0001 1-acylglycerol-3P-tridec → 1-acylglycerol-3P-bile-PC pool in the cytosol. MAR00561, no gene assigned. PMID 3111757. Closed in the default model.
- acyl-CoA pool → 0.0004 (10Z)-heptadecenoyl-CoA + 0.0004 (11Z)-docosenoyl-CoA + 0.0004 (11Z)-eicosenoyl-CoA + 0.0004 (11Z,14Z)-eicosadienoyl-CoA + 0.0004 (11Z,14Z,17Z)-eicosatrienoyl-CoA + 0.0004 (13Z)-docosenoyl-CoA + 0.0004 (13Z)-eicosenoyl-CoA + 0.0004 (13Z)-octadecenoyl-CoA + 0.0004 (13Z,16Z)-docosadienoyl-CoA + 0.0004 (15Z)-tetracosenoyl-CoA + 0.0038 (4Z,7Z,10Z,13Z,16Z)-docosapentaenoyl-CoA + 0.0278 (4Z,7Z,10Z,13Z,16Z,19Z)-docosahexaenoyl-CoA + 0.0004 (5Z,8Z,11Z)-eicosatrienoyl-CoA + 0.0116 (5Z,8Z,11Z,14Z,17Z)-eicosapentaenoyl-CoA + 0.0004 (6Z,9Z)-octadecadienoyl-CoA + 0.0025 (6Z,9Z,12Z,15Z)-octadecatetraenoyl-CoA + 0.0004 (6Z,9Z,12Z,15Z,18Z)-tetracosapentaenoyl-CoA + 0.0004 (6Z,9Z,12Z,15Z,18Z,21Z)-tetracosahexaenoyl-CoA + 0.0004 (7Z)-octadecenoyl-CoA + 0.0004 (7Z)-tetradecenoyl-CoA + 0.0014 (7Z,10Z,13Z,16Z)-docosatetraenoyl-CoA + 0.0059 (7Z,10Z,13Z,16Z,19Z)-docosapentaenoyl-CoA + 0.0004 (8Z,11Z)-eicosadienoyl-CoA + 0.0115 (8Z,11Z,14Z,17Z)-eicosatetraenoyl-CoA + 0.0004 (9E)-octadecenoyl-CoA + 0.0004 (9E)-tetradecenoyl-CoA + 0.0004 (9Z,12Z,15Z,18Z)-tetracosatetraenoyl-CoA + 0.0004 (9Z,12Z,15Z,18Z,21Z)-tetracosapentaenoyl-CoA + 0.0004 10,13,16,19-docosatetraenoyl-CoA + 0.0004 10,13,16-docosatrienoyl-CoA + 0.0004 12,15,18,21-tetracosatetraenoyl-CoA + 0.0004 13,16,19-docosatrienoyl-CoA + 0.0004 5-tetradecenoyl-CoA + 0.0004 7-hexadecenoyl-CoA + 0.0004 9-eicosenoyl-CoA + 0.0004 9-heptadecenoyl-CoA + 0.1083 arachidonyl-CoA + 0.025 cis-vaccenoyl-CoA + 0.0215 dihomo-gamma-linolenoyl-CoA + 0.0004 docosanoyl-CoA + 0.0004 eicosanoyl-CoA + 0.0029 gamma-linolenoyl-CoA + 0.0004 heneicosanoyl-CoA + 0.0004 heptadecanoyl-CoA + 0.0004 hexacosanoyl-CoA + 0.0004 hexacosenoyl-CoA + 0.0004 lauroyl-CoA + 0.0084 linolenoyl-CoA + 0.1915 linoleoyl-CoA + 0.0133 myristoyl-CoA + 0.0004 nonadecanoyl-CoA + 0.1545 oleoyl-CoA + 0.0219 palmitoleoyl-CoA + 0.222 palmitoyl-CoA + 0.0004 pentadecanoyl-CoA + 0.1498 stearoyl-CoA + 0.0004 tetracosanoyl-CoA + 0.0004 tricosanoyl-CoA + 0.0004 tridecanoyl-CoA in the cytosol. acyl-CoA pool formation and breakdown, no gene assigned. Closed in the default model.
- 0.0001 (10Z)-heptadecenoyl-CoA + 0.0001 (11Z)-docosenoyl-CoA + 0.0001 (11Z)-eicosenoyl-CoA + 0.0001 (11Z,14Z)-eicosadienoyl-CoA + 0.0001 (11Z,14Z,17Z)-eicosatrienoyl-CoA + 0.0001 (13Z)-docosenoyl-CoA + 0.0001 (13Z)-eicosenoyl-CoA + 0.0001 (13Z)-octadecenoyl-CoA + 0.0001 (13Z,16Z)-docosadienoyl-CoA + 0.0001 (15Z)-tetracosenoyl-CoA + 0.0016 (4Z,7Z,10Z,13Z,16Z)-docosapentaenoyl-CoA + 0.0081 (4Z,7Z,10Z,13Z,16Z,19Z)-docosahexaenoyl-CoA + 0.0001 (5Z,8Z,11Z)-eicosatrienoyl-CoA + 0.0003 (5Z,8Z,11Z,14Z,17Z)-eicosapentaenoyl-CoA + 0.0001 (6Z,9Z)-octadecadienoyl-CoA + 0.0025 (6Z,9Z,12Z,15Z)-octadecatetraenoyl-CoA + 0.0001 (6Z,9Z,12Z,15Z,18Z)-tetracosapentaenoyl-CoA + 0.0001 (6Z,9Z,12Z,15Z,18Z,21Z)-tetracosahexaenoyl-CoA + 0.0001 (7Z)-octadecenoyl-CoA + 0.0001 (7Z)-tetradecenoyl-CoA + 0.0032 (7Z,10Z,13Z,16Z)-docosatetraenoyl-CoA + 0.0018 (7Z,10Z,13Z,16Z,19Z)-docosapentaenoyl-CoA + 0.0001 (8Z,11Z)-eicosadienoyl-CoA + 0.0001 (8Z,11Z,14Z,17Z)-eicosatetraenoyl-CoA + 0.0001 (9E)-octadecenoyl-CoA + 0.0001 (9E)-tetradecenoyl-CoA + 0.0001 (9Z,12Z,15Z,18Z)-tetracosatetraenoyl-CoA + 0.0001 (9Z,12Z,15Z,18Z,21Z)-tetracosapentaenoyl-CoA + 0.0001 10,13,16,19-docosatetraenoyl-CoA + 0.0001 10,13,16-docosatrienoyl-CoA + 0.0001 12,15,18,21-tetracosatetraenoyl-CoA + 0.0001 13,16,19-docosatrienoyl-CoA + 0.0001 5-tetradecenoyl-CoA + 0.0229 7-hexadecenoyl-CoA + 0.0001 9-eicosenoyl-CoA + 0.0001 9-heptadecenoyl-CoA + 0.0521 arachidonyl-CoA + 0.0217 cis-vaccenoyl-CoA + 0.0023 dihomo-gamma-linolenoyl-CoA + 0.0001 docosanoyl-CoA + 0.0001 eicosanoyl-CoA + 0.003 gamma-linolenoyl-CoA + 0.0001 heneicosanoyl-CoA + 0.0001 heptadecanoyl-CoA + 0.0001 hexacosanoyl-CoA + 0.0001 hexacosenoyl-CoA + 0.0001 lauroyl-CoA + 0.0119 linolenoyl-CoA + 0.281 linoleoyl-CoA + 0.0024 myristoyl-CoA + 0.0001 nonadecanoyl-CoA + 0.4226 oleoyl-CoA + 0.0001 palmitoleoyl-CoA + 0.12 palmitoyl-CoA + 0.0001 pentadecanoyl-CoA + 0.0384 stearoyl-CoA + 0.0001 tetracosanoyl-CoA + 0.0001 tricosanoyl-CoA + 0.0001 tridecanoyl-CoA → acyl-CoA-bile-PC pool in the cytosol. MAR00553, no gene assigned. PMID 3111757. Closed in the default model.
- cholesterol-ester pool ⇌ 0.0004 cholesterol-ester-10,13,16,19-docosa + 0.0004 cholesterol-ester-10,13,16-docosa + 0.0004 cholesterol-ester-10-hepta + 0.0004 cholesterol-ester-11,14,17-eico + 0.0004 cholesterol-ester-11,14-eicosa + 0.0004 cholesterol-ester-11-docose + 0.0004 cholesterol-ester-11-eico + 0.0004 cholesterol-ester-12,15,18,21-tetracosa + 0.0004 cholesterol-ester-13,16,19-doco + 0.0004 cholesterol-ester-13,16-docosa + 0.0004 cholesterol-ester-13-docose + 0.0004 cholesterol-ester-13-eicose + 0.0004 cholesterol-ester-13-octade + 0.0004 cholesterol-ester-15-tetra + 0.0278 cholesterol-ester-4,7,10,13,16,19-doco + 0.0038 cholesterol-ester-4,7,10,13,16-docosa + 0.0116 cholesterol-ester-5,8,11,14,17-eico + 0.0004 cholesterol-ester-5,8,11-eico + 0.0004 cholesterol-ester-5-tetra + 0.0004 cholesterol-ester-6,9,12,15,18,21-tetra + 0.0004 cholesterol-ester-6,9,12,15,18-tetraco + 0.0025 cholesterol-ester-6,9,12,15-octa + 0.0004 cholesterol-ester-6,9-octa + 0.0059 cholesterol-ester-7,10,13,16,19-docosa + 0.0014 cholesterol-ester-7,10,13,16-docosa + 0.0004 cholesterol-ester-7-hexa + 0.0004 cholesterol-ester-7-octade + 0.0004 cholesterol-ester-7-tetrade + 0.0115 cholesterol-ester-8,11,14,17-eico + 0.0004 cholesterol-ester-8,11-eico + 0.0004 cholesterol-ester-9,12,15,18,21-tetra + 0.0004 cholesterol-ester-9,12,15,18-tetraco + 0.0004 cholesterol-ester-9-eicose + 0.0004 cholesterol-ester-9-heptade + 0.0004 cholesterol-ester-9-octa + 0.0004 cholesterol-ester-9-tetrade + 0.1083 cholesterol-ester-arach + 0.025 cholesterol-ester-cis-vac + 0.0215 cholesterol-ester-dihomo-gamma + 0.0004 cholesterol-ester-docosa + 0.0004 cholesterol-ester-eico + 0.0029 cholesterol-ester-gamma-lin + 0.0004 cholesterol-ester-heneico + 0.0004 cholesterol-ester-hepta + 0.0004 cholesterol-ester-hexacosa + 0.0004 cholesterol-ester-hexecose + 0.0004 cholesterol-ester-laur + 0.1915 cholesterol-ester-lin + 0.0084 cholesterol-ester-linolen + 0.0133 cholesterol-ester-myrist + 0.0004 cholesterol-ester-nanode + 0.1545 cholesterol-ester-ol + 0.222 cholesterol-ester-palm + 0.0219 cholesterol-ester-palmn + 0.0004 cholesterol-ester-penta + 0.1498 cholesterol-ester-stea + 0.0004 cholesterol-ester-tetraco + 0.0004 cholesterol-ester-trico + 0.0004 cholesterol-ester-tridec in the endoplasmic reticulum. cholesterol-ester pool formation and breakdown, no gene assigned.
- 0.19 1,2-diacylglycerol-LD-TAG pool + 0.0014 1-acyl-PE pool + 0.0024 1-radyl-2-acyl-sn-glycero-3-phosphocholine + 0.0006 2-lysolecithin pool + 0.005 cholesterol + 0.34 cholesterol-ester pool + 0.0008 O-1-alk-1-enyl-2-acyl-sn-glycero-3-phosphoethanolamine + 0.0092 PC-LD pool + 0.0034 PE-LD pool + 0.0016 PI pool + 0.0002 PS-LD pool + 0.0004 SM pool + 0.44 TAG-LD pool + 0.005 fatty acid pool → lipid droplet in the cytosol. MAR00031, encoded by PLIN3 or FITM1 or PLIN2 or PLIN1 or PLIN4 or BSCL2 or CIDEA or FITM2. Closed in the default model.
- lipid droplet → 0.19 1,2-diacylglycerol-LD-TAG pool + 0.0014 1-acyl-PE pool + 0.0024 1-radyl-2-acyl-sn-glycero-3-phosphocholine + 0.0006 2-lysolecithin pool + 0.005 cholesterol + 0.34 cholesterol-ester pool + 0.0008 O-1-alk-1-enyl-2-acyl-sn-glycero-3-phosphoethanolamine + 0.0092 PC-LD pool + 0.0034 PE-LD pool + 0.0016 PI pool + 0.0002 PS-LD pool + 0.0004 SM pool + 0.44 TAG-LD pool + 0.005 fatty acid pool in the cytosol. MAR00032, encoded by PRKACA or PRKACB or PRKACG or FABP4 or PPP1CA or PPP1CC or PPP1CB. Closed in the default model.
- fatty acid pool → 0.0004 (10Z)-heptadecenoic acid + 0.0004 (11Z,14Z)-eicosadienoic acid + 0.0004 (11Z,14Z,17Z)-eicosatrienoic acid + 0.0004 (13Z)-eicosenoic acid + 0.0004 (13Z)-octadecenoic acid + 0.0004 (13Z,16Z)-docosadienoic acid + 0.0038 (4Z,7Z,10Z,13Z,16Z)-DPA + 0.0004 (6Z,9Z)-octadecadienoic acid + 0.0004 (6Z,9Z,12Z,15Z,18Z)-TPA + 0.0004 (6Z,9Z,12Z,15Z,18Z,21Z)-THA + 0.0004 (7Z)-octadecenoic acid + 0.0004 (7Z)-tetradecenoic acid + 0.0004 (9E)-tetradecenoic acid + 0.0004 (9Z,12Z,15Z,18Z)-TTA + 0.0004 (9Z,12Z,15Z,18Z,21Z)-TPA + 0.0004 10,13,16,19-docosatetraenoic acid + 0.0004 10,13,16-docosatriynoic acid + 0.0004 12,15,18,21-tetracosatetraenoic acid + 0.0004 13,16,19-docosatrienoic acid + 0.0004 7-palmitoleic acid + 0.0004 8,11-eicosadienoic acid + 0.0004 9-eicosenoic acid + 0.0004 9-heptadecylenic acid + 0.0014 adrenic acid + 0.1083 arachidonate + 0.0004 behenic acid + 0.0004 cerotic acid + 0.0004 cis-cetoleic acid + 0.0004 cis-erucic acid + 0.0004 cis-gondoic acid + 0.025 cis-vaccenic acid + 0.0278 DHA + 0.0215 dihomo-gamma-linolenate + 0.0059 DPA + 0.0004 eicosanoate + 0.0004 elaidate + 0.0116 EPA + 0.0029 gamma-linolenate + 0.0004 henicosanoic acid + 0.0004 lauric acid + 0.0004 lignocerate + 0.1915 linoleate + 0.0084 linolenate + 0.0004 margaric acid + 0.0004 mead acid + 0.0133 myristic acid + 0.0004 nervonic acid + 0.0004 nonadecylic acid + 0.1545 oleate + 0.0115 omega-3-arachidonic acid + 0.222 palmitate + 0.0219 palmitolate + 0.0004 pentadecylic acid + 0.0004 physeteric acid + 0.1498 stearate + 0.0025 stearidonic acid + 0.0004 tricosanoic acid + 0.0004 tridecylic acid + 0.0004 ximenic acid in the cytosol. Fatty acid pool formation and breakdown, no gene assigned. Closed in the default model.

Subsystem: Pool reactions